One subsystem of KBase model GCF_000226295.1, a genome-scale metabolic model of Chloracidobacterium thermophilum B: 17 reactions and 11 genes.
The model file names no subsystems; reactions are grouped by the subsystem or pathway that their identifiers have in BiGG, VMH, KEGG or MetaCyc, so a group may be only a fragment of its pathway.

- NAD + (S)-3-Hydroxyhexadecanoyl-CoA ⇌ NADH + H+ + 3-Oxopalmitoyl-CoA in the cytosol. (S)-3-Hydroxyhexadecanoyl-CoA:NAD+ oxidoreductase (EC 1.1.1.211, 1.1.1.35), encoded by CABTHER_RS07250 and CABTHER_RS11425 and CABTHER_RS13890.
- Acetyl-CoA + Myristoyl-CoA ⇌ CoA + 3-Oxopalmitoyl-CoA in the cytosol. myristoyl-CoA:acetylCoA C-myristoyltransferase (EC 2.3.1.155, 2.3.1.16), encoded by CABTHER_RS09100 and CABTHER_RS13885 and CABTHER_RS07260.
- Acetyl-CoA + Hexanoyl-CoA ⇌ CoA + 3-Oxooctanoyl-CoA in the cytosol. Hexanoyl-CoA:acetyl-CoA C-acyltransferase (EC 2.3.1.16), encoded by CABTHER_RS09100 and CABTHER_RS07260 and CABTHER_RS13885.
- NAD + (S)-Hydroxyoctanoyl-CoA ⇌ NADH + H+ + 3-Oxooctanoyl-CoA in the cytosol. (S)-Hydroxyoctanoyl-CoA:NAD+ oxidoreductase (EC 1.1.1.211, 1.1.1.35), encoded by CABTHER_RS07250 and CABTHER_RS11425 and CABTHER_RS13890.
- (S)-Hydroxydecanoyl-CoA ⇌ H2O + (2E)-Decenoyl-CoA in the cytosol. (S)-Hydroxydecanoyl-CoA hydro-lyase (EC 4.2.1.17, 4.2.1.74), encoded by CABTHER_RS07785 and CABTHER_RS06590 and CABTHER_RS03650 and CABTHER_RS09895 and CABTHER_RS11630.
- (S)-3-Hydroxydodecanoyl-CoA ⇌ H2O + (2E)-Dodecenoyl-CoA in the cytosol. (S)-3-Hydroxydodecanoyl-CoA hydro-lyase (EC 4.2.1.17, 4.2.1.74), encoded by CABTHER_RS07785 and CABTHER_RS06590 and CABTHER_RS03650 and CABTHER_RS09895 and CABTHER_RS11630.
- NAD + (S)-3-Hydroxytetradecanoyl-CoA ⇌ NADH + H+ + 3-Oxotetradecanoyl-CoA in the cytosol. (S)-3-Hydroxytetradecanoyl-CoA:NAD+ oxidoreductase (EC 1.1.1.211, 1.1.1.35), encoded by CABTHER_RS07250 and CABTHER_RS11425 and CABTHER_RS13890.
- Acetyl-CoA + Lauroyl-CoA ⇌ CoA + 3-Oxotetradecanoyl-CoA in the cytosol. Lauroyl-CoA:acetyl-CoA C-acyltransferase (EC 2.3.1.16), encoded by CABTHER_RS09100 and CABTHER_RS07260 and CABTHER_RS13885.
- (S)-3-Hydroxyhexadecanoyl-CoA ⇌ H2O + (2E)-Hexadecenoyl-CoA in the cytosol. (S)-3-Hydroxyhexadecanoyl-CoA hydro-lyase (EC 4.2.1.17, 4.2.1.74), encoded by CABTHER_RS07785 and CABTHER_RS06590 and CABTHER_RS03650 and CABTHER_RS09895 and CABTHER_RS11630.
- NAD + (S)-Hydroxydecanoyl-CoA ⇌ NADH + H+ + 3-Oxodecanoyl-CoA in the cytosol. (S)-Hydroxydecanoyl-CoA:NAD+ oxidoreductase (EC 1.1.1.211, 1.1.1.35), encoded by CABTHER_RS07250 and CABTHER_RS11425 and CABTHER_RS13890.
- Acetyl-CoA + Octanoyl-CoA ⇌ CoA + 3-Oxodecanoyl-CoA in the cytosol. Octanoyl-CoA:acetyl-CoA C-acyltransferase (EC 2.3.1.16), encoded by CABTHER_RS09100 and CABTHER_RS13885 and CABTHER_RS07260.
- (S)-Hydroxyoctanoyl-CoA ⇌ H2O + (2E)-Octenoyl-CoA in the cytosol. (S)-Hydroxyoctanoyl-CoA hydro-lyase (EC 4.2.1.17, 4.2.1.74), encoded by CABTHER_RS07785 and CABTHER_RS06590 and CABTHER_RS03650 and CABTHER_RS09895 and CABTHER_RS11630.
- Acetyl-CoA + Decanoyl-CoA ⇌ CoA + 3-Oxododecanoyl-CoA in the cytosol. Decanoyl-CoA:acetyl-CoA C-acyltransferase (EC 2.3.1.16), encoded by CABTHER_RS09100 and CABTHER_RS07260 and CABTHER_RS13885.
- NAD + (S)-3-Hydroxydodecanoyl-CoA ⇌ NADH + H+ + 3-Oxododecanoyl-CoA in the cytosol. (S)-3-Hydroxydodecanoyl-CoA:NAD+ oxidoreductase (EC 1.1.1.211, 1.1.1.35), encoded by CABTHER_RS07250 and CABTHER_RS11425 and CABTHER_RS13890.
- NAD + (S)-Hydroxyhexanoyl-CoA ⇌ NADH + H+ + 3-Oxohexanoyl-CoA in the cytosol. (S)-Hydroxyhexanoyl-CoA:NAD+ oxidoreductase (EC 1.1.1.211, 1.1.1.35), encoded by CABTHER_RS07250 and CABTHER_RS11425 and CABTHER_RS13890.
- Acetyl-CoA + Butyryl-CoA ⇌ CoA + 3-Oxohexanoyl-CoA in the cytosol. butanoyl-CoA:acetyl-CoA C-butanoyltransferase (EC 2.3.1.16, 2.3.1.9), encoded by (CABTHER_RS09100 and CABTHER_RS13885 and CABTHER_RS07260) or (CABTHER_RS09100 and CABTHER_RS07260 and CABTHER_RS13885).
- (S)-3-Hydroxytetradecanoyl-CoA ⇌ H2O + (2E)-Tetradecenoyl-CoA in the cytosol. (S)-3-Hydroxytetradecanoyl-CoA hydro-lyase (EC 4.2.1.17, 4.2.1.74), encoded by CABTHER_RS07785 and CABTHER_RS06590 and CABTHER_RS03650 and CABTHER_RS09895 and CABTHER_RS11630.

Genes: CABTHER_RS07250, CABTHER_RS11425, CABTHER_RS13890, CABTHER_RS09100, CABTHER_RS07260, CABTHER_RS13885, CABTHER_RS07785, CABTHER_RS06590, CABTHER_RS03650, CABTHER_RS09895, CABTHER_RS11630

Subsystem: Fatty acid elongation